One subsystem of AGORA2 Serratia sp FGI94, a genome-scale metabolic model of Serratia sp FGI94, version 2.01: 23 reactions and 19 genes.

1. Carbamoyl-Phosphate Synthase (Glutamine-Hydrolysing), EC 6.3.5.5
   2 ATP + L-glutamine + Water + Bicarbonate → 2 ADP + Carbamoyl phosphate + L-glutamate + 2 proton + hydrogenphosphate  (cytosol)
   Genes: Serratia_sp_FGI94__.RAST.CDS.638 and Serratia_sp_FGI94__.RAST.CDS.637

2. aspartate carbamoyltransferase, EC 2.1.3.2
   L-aspartate + Carbamoyl phosphate → N-Carbamoyl-L-aspartate + proton + hydrogenphosphate  (cytosol)
   Genes: Serratia_sp_FGI94__.RAST.CDS.437 or Serratia_sp_FGI94__.RAST.CDS.436

3. Dihydroorotase, EC 3.5.2.3
   (S)-dihydroorotate + Water ⇌ N-Carbamoyl-L-aspartate + proton  (cytosol)
   Genes: Serratia_sp_FGI94__.RAST.CDS.1790

4. CTP Synthase (Glutamine), EC 6.3.4.2
   ATP + L-glutamine + Water + UTP → ADP + CTP + L-glutamate + 2 proton + hydrogenphosphate  (cytosol)
   Genes: Serratia_sp_FGI94__.RAST.CDS.736

5. dihydoorotic acid dehydrogenase (quinone8), EC 1.3.5.2
   (S)-dihydroorotate + Ubiquinone-8 → Orotate + Ubiquinol-8  (cytosol)
   Genes: Serratia_sp_FGI94__.RAST.CDS.1626

6. Orotidine-5-phosphate pyrophosphate phosphoribosyltransferase, EC 2.4.2.10
   Orotate + 5-Phospho-alpha-D-ribose 1-diphosphate → Orotidine 5-phosphate + Diphosphate  (cytosol)
   Genes: Serratia_sp_FGI94__.RAST.CDS.4528

7. Orotidine-5-Phosphate Decarboxylase, EC 4.1.1.23
   proton + Orotidine 5-phosphate → Carbon dioxide + UMP  (cytosol)
   Genes: Serratia_sp_FGI94__.RAST.CDS.2384

8. dihydroorotic acid (menaquinone-8), EC 1.3.5.2
   (S)-dihydroorotate + Menaquinone 8 → Menaquinol 8 + Orotate  (cytosol)
   Genes: Serratia_sp_FGI94__.RAST.CDS.1626

9. Uridine Kinase (ATP:Uridine), EC 2.7.1.213, 2.7.1.48
   ATP + Uridine → ADP + proton + UMP  (cytosol)
   Genes: Serratia_sp_FGI94__.RAST.CDS.1459

10. cytidine kinase (dCTP:Cytidine), EC 2.7.1.48
   Cytidine + dCTP → CMP + dCDP + proton  (cytosol)
   Genes: Serratia_sp_FGI94__.RAST.CDS.1459

11. cytidine kinase (dUTP:Cytidine), EC 2.7.1.48
   Cytidine + dUTP → CMP + dUDP + proton  (cytosol)
   Genes: Serratia_sp_FGI94__.RAST.CDS.1459

12. cytidine kinase (dATP:Cytidine), EC 2.7.1.48
   Cytidine + dATP → CMP + dADP + proton  (cytosol)
   Genes: Serratia_sp_FGI94__.RAST.CDS.1459

13. cytidine kinase (dGTP:Cytidine), EC 2.7.1.48
   Cytidine + dGTP → CMP + dGDP + proton  (cytosol)
   Genes: Serratia_sp_FGI94__.RAST.CDS.1459

14. cytidine kinase (dTTP:Cytidine), EC 2.7.1.48
   Cytidine + dTTP → CMP + dTDP + proton  (cytosol)
   Genes: Serratia_sp_FGI94__.RAST.CDS.1459

15. uridine kinase (GTP:Uridine), EC 2.7.1.48
   GTP + Uridine → GDP + proton + UMP  (cytosol)
   Genes: Serratia_sp_FGI94__.RAST.CDS.1459

16. uridine kinase (ITP:Uridine), EC 2.7.1.48
   ITP(3-) + Uridine → proton + IDP(3-) + UMP  (cytosol)
   Genes: Serratia_sp_FGI94__.RAST.CDS.1459

17. uridine kinase (UTP:Uridine), EC 2.7.1.48
   Uridine + UTP → proton + UDP + UMP  (cytosol)
   Genes: Serratia_sp_FGI94__.RAST.CDS.1459

18. uridine kinase (dCTP:Uridine), EC 2.7.1.48
   dCTP + Uridine → dCDP + proton + UMP  (cytosol)
   Genes: Serratia_sp_FGI94__.RAST.CDS.1459

19. uridine kinase (dUTP:Uridine), EC 2.7.1.48
   dUTP + Uridine → dUDP + proton + UMP  (cytosol)
   Genes: Serratia_sp_FGI94__.RAST.CDS.1459

20. uridine kinase (dATP:Uridine), EC 2.7.1.48
   dATP + Uridine → dADP + proton + UMP  (cytosol)
   Genes: Serratia_sp_FGI94__.RAST.CDS.1459

21. uridine kinase (dGTP:Uridine), EC 2.7.1.48
   dGTP + Uridine → dGDP + proton + UMP  (cytosol)
   Genes: Serratia_sp_FGI94__.RAST.CDS.1459

22. uridine kinase (dTTP:Uridine), EC 2.7.1.48
   dTTP + Uridine → dTDP + proton + UMP  (cytosol)
   Genes: Serratia_sp_FGI94__.RAST.CDS.1459

23. yUMP synthetase, EC 4.2.1.70
   alpha-D-Ribose 5-phosphate + uracil ⇌ Water + Pseudouridine 5-phosphate  (cytosol)
   Genes: (Serratia_sp_FGI94__.RAST.CDS.375 and Serratia_sp_FGI94__.RAST.CDS.3136) or (Serratia_sp_FGI94__.RAST.CDS.1793 and Serratia_sp_FGI94__.RAST.CDS.2402 and Serratia_sp_FGI94__.RAST.CDS.3006 and Serratia_sp_FGI94__.RAST.CDS.823 and (Serratia_sp_FGI94__.RAST.CDS.662 or Serratia_sp_FGI94__.RAST.CDS.1341) and Serratia_sp_FGI94__.RAST.CDS.1846)

Subsystem: Pyrimidine synthesis